1598.1606 (emmamglass/ProbioticsAndWomensHealth): Galactose metabolism
Organism: Limosilactobacillus reuteri
16 reactions and 17 genes.
The model file names no subsystems; reactions are grouped by the subsystem or pathway that their identifiers have in BiGG, VMH, KEGG or MetaCyc, so a group may be only a fragment of its pathway.
The model names genes by KEGG entries, such as lrt:LRI_1651. These are probably homologs, not this organism's own genes.

reaction | equation | compartment | EC | gene rule | PMID
Lactose galactohydrolase | beta-Lactose + H2O ⇌ beta D-Galactose + ALPHA-D-GLUCOSE | cytosol | 3.2.1.108 | lrt:LRI_1651 or lre:Lreu_0289 or lrs:PX52LOC_03356 | -
Sucrose Alpha-Glucohydrolase | Sucrose + H2O ⇌ D-Fructose + ALPHA-D-GLUCOSE | cytosol | 3.2.1.10, 3.2.1.20, 3.2.1.26 | hor:Hore_09480 or cbei:LF65_03195 or lre:Lreu_1017 or lrr:N134_00440 | -
Melibiose Galactohydrolase | Melibiose + H2O ⇌ alpha-D-Galactose + ALPHA-D-GLUCOSE | cytosol | 3.2.1.22 | lfe:LAF_1777 or lre:Lreu_0910 | -
R06070 | Melitose + H2O ⇌ Sucrose + alpha-D-Galactose | cytosol | 3.2.1.-, 3.2.1.22 | lfe:LAF_1777 or lre:Lreu_0910 | -
R03634 | Stachyose + H2O ⇌ Melitose + alpha-D-Galactose | cytosol | 3.2.1.22 | lfe:LAF_1777 or lre:Lreu_0910 | -
Protein-N(pai)-phosphohistidine:sugar N(pai)-phosphotransferase | Dulcose + Protein N-pros-phosphohistidine ⇌ Galactitol 1-phosphate + Protein histidine | cytosol | 2.7.1.69 | lre:Lreu_1671 | -
Protein-N(pai)-phosphohistidine:sugar N(pai)-phosphotransferase | beta-Lactose + Protein N-pros-phosphohistidine ⇌ Lactose-6-phosphate + Protein histidine | cytosol | 2.7.1.69 | lrl:LC705_00312 or lga:LGAS_0343 | -
4-epimerase | UDP-glucose ⇌ UDP-galactose | cytosol | 5.1.3.2 | lre:Lreu_0339 or crn:CAR_c15480 | -
UDPglucose:alpha-D-galactose-1-phosphate uridylyltransferase | UDP-glucose + D-Galactose 1-phosphate ⇌ UDP-galactose + Glucose-1-phosphate | cytosol | 2.7.7.12 | lrt:LRI_0269 | -
UDP-D-galactopyranose furanomutase | UDP-galactose ⇌ UDP-D-galacto-1,4-furanose | cytosol | 5.4.99.9 | lrt:LRI_0609 | -
Manninotriose Galactohydrolase | Manninotriose + H2O ⇌ Galactose + Melibiose | cytosol | 3.2.1.22 | lfe:LAF_1777 or lre:Lreu_0910 | -
ATP:D-galactose 1-phosphotransferase | ATP + Galactose ⇌ D-Galactose 1-phosphate + ADP + H+ | cytosol | 2.7.1.6 | lrr:N134_09415 | -
Galactosylglycerol Galactohydrolase | Galactosylglycerol + H2O ⇌ Glycerol + Galactose | cytosol | 3.2.1.22 | lfe:LAF_1777 or lre:Lreu_0910 | -
Melibiitol Galactohydrolase | Melibiitol + H2O ⇌ Galactose + Sorbitol | cytosol | 3.2.1.22 | lfe:LAF_1777 or lre:Lreu_0910 | -
Epimelibiose Galactohydrolase | Epimelibiose + H2O ⇌ D-Mannose + Galactose | cytosol | 3.2.1.22 | lfe:LAF_1777 or lre:Lreu_0910 | -
3-O-Alpha-D-Galactosyl-1D-Myo-Inositol Galactohydrolase | Galactinol + H2O ⇌ Galactose + L-Inositol | cytosol | 3.2.1.22 | lfe:LAF_1777 or lre:Lreu_0910 | -

Genes: hor:Hore_09480, cbei:LF65_03195, lre:Lreu_1017, lrr:N134_00440, lrt:LRI_1651, lre:Lreu_0289, lrs:PX52LOC_03356, lrr:N134_09415, lre:Lreu_1671, lre:Lreu_0339, crn:CAR_c15480, lrt:LRI_0269, lrt:LRI_0609, lrl:LC705_00312, lga:LGAS_0343, lfe:LAF_1777, lre:Lreu_0910